Automatically generated model for Zebrafish-Full-wt - Zebrafish-Full-wt (SimonLammmm/ad-pd-retinoid): Glycolysis / Gluconeogenesis
Organism: an organism or community that the file does not name
29 reactions.
The model file names no subsystems; reactions are grouped by the subsystem or pathway that their identifiers have in BiGG, VMH, KEGG or MetaCyc, so a group may be only a fragment of its pathway.

1. pyruvate:NAD+ 2-oxidoreductase (CoA-acetylating); [mitochondria] (PDHm), EC 2.3.1.12, 1.8.1.4, 1.2.4.1
   NAD+ + CoA + Pyruvate → NADH + CO2 + Acetyl-CoA + H+  (mitochondrial matrix)

2. ATP:D-glucose 6-phosphotransferase [mitochondrial outer membrane] (HEX1), EC 2.7.1.1, 2.7.1.2
   ATP + D-glucose → ADP + H+ + D-Glucose 6-phosphate  (cytoplasm)

3. alpha-D-Glucose 6-phosphate ketol-isomerase [cytosol] (PGI), EC 5.3.1.9
   D-Glucose 6-phosphate ⇌ D-Fructose 6-phosphate  (cytoplasm)

4. ATP:D-fructose-6-phosphate 1-phosphotransferase [cytosol] (PFK), EC 2.7.1.11
   ATP + D-Fructose 6-phosphate → ADP + D-Fructose 1,6-bisphosphate  (cytoplasm)

5. D-Fructose-1,6-bisphosphate 1-phosphohydrolase [cytosol] (FBP), EC 3.1.3.11
   H2O + D-Fructose 1,6-bisphosphate → Phosphate + D-Fructose 6-phosphate  (cytoplasm)

6. D-fructose-1,6-bisphosphate D-glyceraldehyde-3-phosphate-lyase (glycerone-phosphate-forming) [cytosol] (FBA), EC 4.1.2.13
   Dihydroxyacetone phosphate + Glyceraldehyde 3-phosphate ⇌ D-Fructose 1,6-bisphosphate  (cytoplasm)

7. GTP:oxaloacetate carboxy-lyase (adding GTP;phosphoenolpyruvate-forming); [cytosol] (PEPCK), EC 4.1.1.32
   Oxaloacetate + GTP → CO2 + GDP + Phosphoenolpyruvate  (cytoplasm)

8. ATP:pyruvate 2-O-phosphotransferase [cytosol] (PYK), EC 2.7.1.40
   ADP + Phosphoenolpyruvate + H+ → ATP + Pyruvate  (cytoplasm)

9. (S)-Lactate:NAD+ oxidoreductase [cytosol] (LDH_L), EC 1.1.1.27
   NAD+ + L-Lactate ⇌ NADH + Pyruvate + H+  (cytoplasm)

10. 2-phospho-D-glycerate hydro-lyase (phosphoenolpyruvate-forming) [cytosol] (ENO), EC 4.2.1.11
   D-Glycerate 2-phosphate ⇌ H2O + Phosphoenolpyruvate  (cytoplasm)

11. GTP:oxaloacetate carboxy-lyase (adding GTP;phosphoenolpyruvate-forming); [mitochondria] (PEPCKm), EC 4.1.1.32
   Oxaloacetate + GTP → CO2 + GDP + Phosphoenolpyruvate  (mitochondrial matrix)

12. Acetaldehyde:NAD+ oxidoreductase [mitochondria] (ALDD2xm), EC 1.2.1.3
   H2O + NAD+ + Acetaldehyde → NADH + Acetate + H+  (mitochondrial matrix)

13. ITP:oxaloacetate carboxy-lyase (adding ITP; phosphoenolpyruvate-forming); [mitochondria] (OAACLim), EC 4.1.1.32
   Oxaloacetate + ITP → CO2 + Phosphoenolpyruvate + IDP  (mitochondrial matrix)

14. 2-Phospho-D-glycerate 2,3-phosphomutase [cytosol] (PGM), EC 5.4.2.1
   D-Glycerate 2-phosphate ⇌ 3-Phospho-D-glycerate  (cytoplasm)

15. ATP:3-phospho-D-glycerate 1-phosphotransferase [cytosol] (PGK), EC 2.7.2.3
   ATP + 3-Phospho-D-glycerate ⇌ ADP + 3-Phospho-D-glyceroyl phosphate  (cytoplasm)

16. D-glyceraldehyde-3-phosphate:NAD+ oxidoreductase (phosphorylating) [cytosol] (GAPD), EC 1.2.1.12
   NAD+ + Phosphate + Glyceraldehyde 3-phosphate ⇌ NADH + H+ + 3-Phospho-D-glyceroyl phosphate  (cytoplasm)

17. 3-phospho-D-glycerate 1,2-phosphomutase [cytosol] (DPGM), EC 5.4.2.1
   3-Phospho-D-glyceroyl phosphate ⇌ 2,3-Bisphospho-D-glycerate  (cytoplasm)

18. 2,3-bisphospho-D-glycerate 2-phosphohydrolase [cytosol] (DPGase), EC 3.1.3.13
   H2O + 2,3-Bisphospho-D-glycerate → Phosphate + 3-Phospho-D-glycerate  (cytoplasm)

19. D-Glucose 1-epimerase [cytosol] (GALM1r), EC 5.1.3.3
   D-glucose ⇌ Beta D-glucose  (cytoplasm)

20. ATP:beta-D-glucose 6-phosphotransferase [mitochondrial outer membrane] (HEXb), EC 2.7.1.1, 2.7.1.2
   ATP + Beta D-glucose → ADP + Beta D glucose 6 phosphate C6H11O9P  (cytoplasm)

21. beta-D-Glucose 6-phosphate ketol-isomerase [cytosol] (G6PI3), EC 5.3.1.9
   Beta D glucose 6 phosphate C6H11O9P ⇌ Beta-D-Fructose 6-phosphate  (cytoplasm)

22. alpha-D-Glucose 6-phosphate ketol-isomerase [cytosol] (PGIA), EC 5.3.1.9
   Alpha-D-glucose 6 phosphate ⇌ Beta-D-Fructose 6-phosphate  (cytoplasm)

23. ATP:D-fructose-6-phosphate 1-phosphotransferase [cytosol] (PFKB), EC 2.7.1.11
   ATP + Beta-D-Fructose 6-phosphate → ADP + Beta-D-Fructose 1,6-bisphosphate  (cytoplasm)

24. beta-D-fructose-1,6-bisphosphate D-glyceraldehyde-3-phosphate-lyase (glycerone-phosphate-forming) [cytosol] (FBAB), EC 4.1.2.13
   Beta-D-Fructose 1,6-bisphosphate ⇌ Dihydroxyacetone phosphate + Glyceraldehyde 3-phosphate  (cytoplasm)

25. D-glyceraldehyde-3-phosphate aldose-ketose-isomerase [cytosol] (TPI), EC 5.3.1.1
   Glyceraldehyde 3-phosphate ⇌ Dihydroxyacetone phosphate  (cytoplasm)

26. ATP:D-fructose-6-phosphate 1-phosphotransferase [plasma membrane] (PFKBpm), EC 2.7.1.11
   ATP + Beta-D-Fructose 6-phosphate → ADP + Beta-D-Fructose 1,6-bisphosphate  (cytoplasm)

27. ATP:alpha-D-glucose 6-phosphotransferase [mitochondrial outer membrane] (GLUKA), EC 2.7.1.1, 2.7.1.2
   ATP + D-glucose → ADP + Alpha-D-glucose 6 phosphate  (cytoplasm)

28. pyruvate dehydrogenase E1 component alpha subunit, chloroplast [mitochondria] (R1318_m), EC 1.2.4.1
   2-(alpha-Hydroxyethyl)thiamine diphosphate + Lipoamide-E → Thiamine diphosphate + S-Acetyldihydrolipoamide-E  (mitochondrial matrix)

29. acetyl-CoA:enzyme N6-(dihydrolipoyl)lysine S-acetyltransferase [mitochondria] (R1173_m), EC 2.3.1.12
   CoA + S-Acetyldihydrolipoamide-E → Acetyl-CoA + Dihydrolipoamide-E  (mitochondrial matrix)